AGORA2 Staphylococcus hominis subsp hominis C80: Vitamin B12 metabolism
Organism: Staphylococcus hominis subsp hominis C80
9 reactions and 6 genes.

1. Cobinamide adenyltransferase (CBIAT), EC 2.5.1.17
   ATP + Cobinamide + H+ <-> Adenosyl cobinamide + triphosphate(5-)  (cytosol)

2. Adenosyl cobinamide kinase (ADOCBIK), EC 2.7.1.156
   Adenosyl cobinamide + ATP -> Adenosyl cobinamide phosphate + ADP + H+  (cytosol)

3. Adenosyl cobinamide phosphate guanyltransferase (ACBIPGT), EC 2.7.1.156
   Adenosyl cobinamide phosphate + GTP + H+ -> Adenosine-GDP-cobinamide + Diphosphate  (cytosol)

4. Adenosylcobalamin 5-phosphate synthase (ADOCBLS), EC 3.1.3.73
   Adenosine-GDP-cobinamide + N1-(alpha-D-ribosyl)-5,6-dimethylbenzimidazole -> Adenosylcobalamin + GMP + H+  (cytosol)

5. alpha-ribazole 5-phosphate phosphatase (RZ5PP), EC 3.1.3.-
   N1-(5-Phospho-alpha-D-ribosyl)-5,6-dimethylbenzimidazole + H2O -> phosphate + N1-(alpha-D-ribosyl)-5,6-dimethylbenzimidazole  (cytosol)

6. S adenosyl L methionine uroporphyrinogen III C methyltransferase (UPP3MT3)
   S-Adenosyl-L-methionine + Uroporphyrinogen III <-> S-Adenosyl-L-homocysteine + H+ + Precorrin 1  (cytosol)
   Genes: g.1455.peg.1082 or g.1455.peg.1790

7. S adenosyl L methionine precorrin 1 C methyltransferase (P1CM)
   S-Adenosyl-L-methionine + Precorrin 1 <-> S-Adenosyl-L-homocysteine + dihydrosirohydrochlorin  (cytosol)
   Genes: g.1455.peg.1790 or g.1455.peg.1082

8. sirohydrochlorin dehydrogenase (NAD) (SHCHD2), EC 1.3.1.76, 2.1.1.107
   dihydrosirohydrochlorin + NAD+ -> H+ + NADH + sirohydrochlorin  (cytosol)
   Genes: 435837.3.379_2.peg or 435837.3.380_1.peg or 435837.3.564_2.peg

9. sirohydrochlorin ferrochelatase (SHCHF), EC 2.1.1.107, 1.3.1.76, 4.99.1.4
   Fe2+ + sirohydrochlorin -> 3 H+ + Siroheme  (cytosol)
   Genes: g.1455.peg.1509

Genes: g.1455.peg.1790, g.1455.peg.1082, 435837.3.379_2.peg, 435837.3.380_1.peg, 435837.3.564_2.peg, g.1455.peg.1509